# Cardiolipin Biosynthesis CL(i-13:0/a-21:0/i-15:0/a-25:0)[rac] (SMP0424963)

Organism: Mus musculus
Category: Metabolite Pathway / Metabolic

## Description
Cardiolipin (CL) is an important component of the inner mitochondrial membrane where it constitutes about 20% of the total lipid composition. It is essential for the optimal function of numerous enzymes that are involved in mitochondrial energy metabolism (Wikipedia). Cardiolipin biosynthesis occurs mainly in the mitochondria, but there also exists an alternative synthesis route for CDP-diacylglycerol that takes place in the endoplasmic reticulum. This second route may supplement this pathway. All membrane-localized enzymes are coloured dark green in the image. First, dihydroxyacetone phosphate (or glycerone phosphate) from glycolysis is used by the cytosolic enzyme glycerol-3-phosphate dehydrogenase [NAD(+)] to synthesize sn-glycerol 3-phosphate. Second, the mitochondrial outer membrane enzyme glycerol-3-phosphate acyltransferase esterifies an acyl-group to the sn-1 position of sn-glycerol 3-phosphate to form 1-acyl-sn-glycerol 3-phosphate (lysophosphatidic acid or LPA). Third, the enzyme 1-acyl-sn-glycerol-3-phosphate acyltransferase converts LPA into phosphatidic acid (PA or 1,2-diacyl-sn-glycerol 3-phosphate) by esterifying an acyl-group to the sn-2 position of the glycerol backbone. PA is then transferred to the inner mitochondrial membrane to continue cardiolipin synthesis. Fourth, magnesium-dependent phosphatidate cytidylyltransferase catalyzes the conversion of PA into CDP-diacylglycerol. Fifth, CDP-diacylglycerol--glycerol-3-phosphate 3-phosphatidyltransferase synthesizes phosphatidylglycerophosphate (PGP). Sixth, phosphatidylglycerophosphatase and protein-tyrosine phosphatase dephosphorylates PGP to form phosphatidylglycerol (PG). Last, cardiolipin synthase catalyzes the synthesis of cardiolipin by transferring a phosphatidyl group from a second CDP-diacylglycerol to PG. It requires a divalent metal cation cofactor.

## References
PMID 3027100, PMID 3755721, PMID 3015943, PMID 1721057, PMID 16682971, PMID 16141072